Biosynthesis of cofactors - Trinickia violacea (part 1 of 2)
KEGG pathway tvl01240
Organism: Trinickia violacea (Prokaryotes > Bacteria > Betaproteobacteria > Trinickia)
Projected from a reference pathway through KEGG orthologs, so not all of it need apply to this organism.
Only part of this genome's gene assignments is listed here.
Class: Pathway map

Heme biosynthesis, plants and bacteria, glutamate => heme (module M00121, complete in this genome):
1. L-Glutamate => L-Glutamyl-tRNA(Glu). tRNA(Glu) + L-Glutamate + ATP <=> L-Glutamyl-tRNA(Glu) + Diphosphate + AMP (R05578, EC 6.1.1.17). Catalysed by glutamyl-tRNA synthetase: FAZ95_08875.
2. L-Glutamyl-tRNA(Glu) => (S)-4-Amino-5-oxopentanoate. L-Glutamyl-tRNA(Glu) + NADPH + H+ <=> (S)-4-Amino-5-oxopentanoate + tRNA(Glu) + NADP+ (R04109, EC 1.2.1.70). Catalysed by glutamyl-tRNA reductase: FAZ95_19550.
3. (S)-4-Amino-5-oxopentanoate => 5-Aminolevulinate. 5-Aminolevulinate <=> (S)-4-Amino-5-oxopentanoate (R02272, EC 5.4.3.8). Catalysed by glutamate-1-semialdehyde 2,1-aminomutase: hemL (FAZ95_16755), FAZ95_27835.
4. 5-Aminolevulinate => Porphobilinogen. 2 5-Aminolevulinate <=> Porphobilinogen + 2 H2O (R00036, EC 4.2.1.24). Catalysed by porphobilinogen synthase: hemB (FAZ95_20040).
5. Porphobilinogen => Hydroxymethylbilane. 4 Porphobilinogen + H2O <=> Hydroxymethylbilane + 4 Ammonia (R00084, EC 2.5.1.61). Catalysed by hydroxymethylbilane synthase: hemC (FAZ95_05050).
6. Hydroxymethylbilane => Uroporphyrinogen III. Hydroxymethylbilane <=> Uroporphyrinogen III + H2O (R03165, EC 4.2.1.75). Catalysed by uroporphyrinogen III methyltransferase / synthase: hemDX (FAZ95_05055).
7. Uroporphyrinogen III => Coproporphyrinogen III. Uroporphyrinogen III <=> Coproporphyrinogen III + 4 CO2 (R03197, EC 4.1.1.37). Catalysed by uroporphyrinogen decarboxylase: FAZ95_21505.
8. Coproporphyrinogen III => Protoporphyrinogen IX. Coproporphyrinogen III + Oxygen <=> Protoporphyrinogen IX + 2 CO2 + 2 H2O (R03220, EC 1.3.3.3). Catalysed by coproporphyrinogen III oxidase: hemF (FAZ95_05765). Alternatively: Coproporphyrinogen III + 2 S-Adenosyl-L-methionine <=> Protoporphyrinogen IX + 2 CO2 + 2 L-Methionine + 2 5'-Deoxyadenosine (R06895, EC 1.3.98.3). Catalysed by oxygen-independent coproporphyrinogen III oxidase: FAZ95_12320, hemN (FAZ95_17030).
9. Protoporphyrinogen IX => Protoporphyrin. Protoporphyrinogen IX + 3 Acceptor <=> Protoporphyrin + 3 Reduced acceptor (R12605, EC 1.3.99.-). Catalysed by protoporphyrinogen IX oxidase: FAZ95_18840.
10. Protoporphyrin => Heme. Protoporphyrin + Fe2+ <=> Heme + 2 H+ (R00310, EC 4.98.1.1). Catalysed by protoporphyrin/coproporphyrin ferrochelatase: FAZ95_18435.

Cobalamin biosynthesis, cobyrinate a,c-diamide => cobalamin (module M00122, complete in this genome):
1. Cob(II)yrinate a,c diamide => Adenosyl cobyrinate a,c diamide. 2 ATP + 2 Cob(II)yrinate a,c diamide + [Reduced NADPH---hemoprotein reductase] <=> 2 Triphosphate + 2 Adenosyl cobyrinate a,c diamide + [Oxidized NADPH---hemoprotein reductase] (R12184, EC 2.5.1.17). Catalysed by cob(I)alamin adenosyltransferase: FAZ95_18480; cob(I)alamin adenosyltransferase: cobO (FAZ95_24490).
2. Adenosyl cobyrinate a,c diamide => Adenosyl cobyrinate hexaamide. Adenosyl cobyrinate a,c diamide + 4 L-Glutamine + 4 ATP + 4 H2O <=> Adenosyl cobyrinate hexaamide + 4 L-Glutamate + 4 Orthophosphate + 4 ADP (R05225, EC 6.3.5.10). Catalysed by adenosylcobyric acid synthase: FAZ95_04905.
3. Adenosyl cobyrinate hexaamide => Adenosyl cobinamide. ATP + Adenosyl cobyrinate hexaamide + (R)-1-Aminopropan-2-ol <=> ADP + Orthophosphate + Adenosyl cobinamide (R07302, EC 6.3.1.10). Catalysed by cobalamin biosynthesis protein CobC: FAZ95_04890; adenosylcobinamide-phosphate synthase: FAZ95_04895, FAZ95_16065.
4. Adenosyl cobinamide => Adenosyl cobinamide phosphate. Adenosyl cobinamide + ATP <=> Adenosyl cobinamide phosphate + ADP (R05221, EC 2.7.1.156). Catalysed by adenosylcobinamide kinase / adenosylcobinamide-phosphate guanylyltransferase: cobU (FAZ95_04900). Alternatively: Adenosyl cobinamide + GTP <=> Adenosyl cobinamide phosphate + GDP (R06558, EC 2.7.1.156). Catalysed by adenosylcobinamide kinase / adenosylcobinamide-phosphate guanylyltransferase: cobU.
  Alternative to steps 3-4: Adenosyl cobyrinate hexaamide => Adenosyl cobinamide phosphate. Adenosyl cobyrinate hexaamide + D-1-Aminopropan-2-ol O-phosphate + ATP <=> Adenosyl cobinamide phosphate + ADP + Orthophosphate (R06529, EC 6.3.1.10). Catalysed by cobalamin biosynthesis protein CobC: FAZ95_04890; adenosylcobinamide-phosphate synthase: FAZ95_04895, FAZ95_16065.
5. Adenosyl cobinamide phosphate => Adenosine-GDP-cobinamide. Adenosyl cobinamide phosphate + GTP <=> Adenosine-GDP-cobinamide + Diphosphate (R05222, EC 2.7.7.62). Catalysed by adenosylcobinamide kinase / adenosylcobinamide-phosphate guanylyltransferase: cobU.
6. New starting compound: Dimethylbenzimidazole => N1-(5-Phospho-alpha-D-ribosyl)-5,6-dimethylbenzimidazole. Nicotinate D-ribonucleotide + Dimethylbenzimidazole <=> Nicotinate + N1-(5-Phospho-alpha-D-ribosyl)-5,6-dimethylbenzimidazole + H+ (R04148, EC 2.4.2.21). Catalysed by nicotinate-nucleotide--dimethylbenzimidazole phosphoribosyltransferase: cobT (FAZ95_04870).
7. N1-(5-Phospho-alpha-D-ribosyl)-5,6-dimethylbenzimidazole => alpha-Ribazole. N1-(5-Phospho-alpha-D-ribosyl)-5,6-dimethylbenzimidazole + H2O <=> alpha-Ribazole + Orthophosphate (R04594, EC 3.1.3.73). Catalysed by alpha-ribazole phosphatase: FAZ95_04880.
8. Adenosine-GDP-cobinamide + alpha-Ribazole => Cobamide coenzyme. Cobamide coenzyme + GMP <=> Adenosine-GDP-cobinamide + alpha-Ribazole (R05223, EC 2.7.8.26). Catalysed by adenosylcobinamide-GDP ribazoletransferase: FAZ95_04875.

Ubiquinone biosynthesis, prokaryotes, chorismate (+ polyprenyl-PP) => ubiquinol (module M00117, complete in this genome):
1. Chorismate <=> 4-Hydroxybenzoate. 4-Hydroxybenzoate + Pyruvate <=> Chorismate (R01302, EC 4.1.3.40). Catalysed by chorismate lyase: FAZ95_05445.
2. 4-Hydroxybenzoate + all-trans-Polyprenyl diphosphate => 4-Hydroxy-3-polyprenylbenzoate. all-trans-Polyprenyl diphosphate + 4-Hydroxybenzoate <=> 4-Hydroxy-3-polyprenylbenzoate + Diphosphate (R05000, EC 2.5.1.39). Catalysed by 4-hydroxybenzoate polyprenyltransferase: FAZ95_18515.
3. 4-Hydroxy-3-polyprenylbenzoate => 2-Polyprenylphenol. 2-Polyprenylphenol + CO2 <=> 4-Hydroxy-3-polyprenylbenzoate (R04985, EC 4.1.1.98). Catalysed by 4-hydroxy-3-polyprenylbenzoate decarboxylase: FAZ95_16895; flavin prenyltransferase: FAZ95_19570.
4. 2-Polyprenylphenol => 2-Polyprenyl-6-hydroxyphenol. 2-Polyprenylphenol + NADPH + H+ + Oxygen <=> 2-Polyprenyl-6-hydroxyphenol + NADP+ + H2O (R08768, EC 1.14.13.240). Catalysed by 2-polyprenylphenol 6-hydroxylase: FAZ95_19495.
5. 2-Polyprenyl-6-hydroxyphenol => 2-Polyprenyl-6-methoxyphenol. 2-Polyprenyl-6-hydroxyphenol + S-Adenosyl-L-methionine <=> 2-Polyprenyl-6-methoxyphenol + S-Adenosyl-L-homocysteine (R08769, EC 2.1.1.222). Catalysed by 2-polyprenyl-6-hydroxyphenyl methylase / 3-demethylubiquinone-9 3-methyltransferase: ubiG (FAZ95_16255).
6. 2-Polyprenyl-6-methoxyphenol => 2-Methoxy-6-all-trans-polyprenyl-1,4-benzoquinol. 2-Polyprenyl-6-methoxyphenol + Oxygen <=> 2-Methoxy-6-all-trans-polyprenyl-1,4-benzoquinol + H2O (R12658, EC 1.14.13.-). Catalysed by 2-octaprenyl-6-methoxyphenol hydroxylase: FAZ95_18675.
7. 2-Methoxy-6-all-trans-polyprenyl-1,4-benzoquinol => 5-Methoxy-2-methyl-3-(all-trans-polyprenyl)benzene-1,4-diol. S-Adenosyl-L-methionine + 2-Methoxy-6-all-trans-polyprenyl-1,4-benzoquinol <=> S-Adenosyl-L-homocysteine + 5-Methoxy-2-methyl-3-(all-trans-polyprenyl)benzene-1,4-diol (R09737, EC 2.1.1.201). Catalysed by demethylmenaquinone methyltransferase / 2-methoxy-6-polyprenyl-1,4-benzoquinol methylase: ubiE (FAZ95_02650).
8. 5-Methoxy-2-methyl-3-(all-trans-polyprenyl)benzene-1,4-diol => 3-Demethylubiquinol. 5-Methoxy-2-methyl-3-(all-trans-polyprenyl)benzene-1,4-diol + Reduced acceptor + Oxygen <=> 3-Demethylubiquinol + Acceptor + H2O (R12067, EC 1.14.99.60). Catalysed by 3-demethoxyubiquinol 3-hydroxylase: coq7 (FAZ95_19355).
9. 3-Demethylubiquinol => Ubiquinol. S-Adenosyl-L-methionine + 3-Demethylubiquinol <=> S-Adenosyl-L-homocysteine + Ubiquinol (R12657, EC 2.1.1.64). Catalysed by 2-polyprenyl-6-hydroxyphenyl methylase / 3-demethylubiquinone-9 3-methyltransferase: ubiG.

Riboflavin biosynthesis, plants and bacteria, GTP => riboflavin/FMN/FAD (module M00125, complete in this genome):
1. GTP => 2,5-Diamino-6-(5-phospho-D-ribosylamino)pyrimidin-4(3H)-one. GTP + 4 H2O <=> Formate + 2,5-Diamino-6-(5-phospho-D-ribosylamino)pyrimidin-4(3H)-one + 2 Orthophosphate (R00425, EC 3.5.4.25). Catalysed by GTP cyclohydrolase II: ribA (FAZ95_32610); 3,4-dihydroxy 2-butanone 4-phosphate synthase / GTP cyclohydrolase II: ribB (FAZ95_16870).
2. 2,5-Diamino-6-(5-phospho-D-ribosylamino)pyrimidin-4(3H)-one => 5-Amino-6-(5'-phosphoribosylamino)uracil. 2,5-Diamino-6-(5-phospho-D-ribosylamino)pyrimidin-4(3H)-one + H2O <=> 5-Amino-6-(5'-phosphoribosylamino)uracil + Ammonia (R03459, EC 3.5.4.26). Catalysed by diaminohydroxyphosphoribosylaminopyrimidine deaminase / 5-amino-6-(5-phosphoribosylamino)uracil reductase: ribD (FAZ95_16760).
3. 5-Amino-6-(5'-phosphoribosylamino)uracil => 5-Amino-6-(5'-phospho-D-ribitylamino)uracil. 5-Amino-6-(5'-phospho-D-ribitylamino)uracil + NADP+ <=> 5-Amino-6-(5'-phosphoribosylamino)uracil + NADPH + H+ (R03458, EC 1.1.1.193). Catalysed by diaminohydroxyphosphoribosylaminopyrimidine deaminase / 5-amino-6-(5-phosphoribosylamino)uracil reductase: ribD.
4. 5-Amino-6-(5'-phospho-D-ribitylamino)uracil => 5-Amino-6-(1-D-ribitylamino)uracil. Reaction R07280.
5. New starting compound: D-Ribulose 5-phosphate => L-3,4-Dihydroxybutan-2-one 4-phosphate. D-Ribulose 5-phosphate <=> L-3,4-Dihydroxybutan-2-one 4-phosphate + Formate (R07281, EC 4.1.99.12). Catalysed by 3,4-dihydroxy 2-butanone 4-phosphate synthase: ribB (FAZ95_02865); 3,4-dihydroxy 2-butanone 4-phosphate synthase / GTP cyclohydrolase II: ribB.
6. 5-Amino-6-(1-D-ribitylamino)uracil + L-3,4-Dihydroxybutan-2-one 4-phosphate => 6,7-Dimethyl-8-(D-ribityl)lumazine. Reaction R04457.
7. 6,7-Dimethyl-8-(D-ribityl)lumazine => Riboflavin. Reaction R00066.
8. Riboflavin => FMN. ATP + Riboflavin <=> ADP + FMN (R00549, EC 2.7.1.26). Catalysed by riboflavin kinase / FMN adenylyltransferase: FAZ95_04400.
9. FMN => FAD. ATP + FMN <=> Diphosphate + FAD (R00161, EC 2.7.7.2). Catalysed by riboflavin kinase / FMN adenylyltransferase: FAZ95_04400.

Biotin biosynthesis, pimeloyl-ACP/CoA => biotin (module M00123, complete in this genome):
1. Pimeloyl-[acyl-carrier protein] => 8-Amino-7-oxononanoate. Pimeloyl-[acyl-carrier protein] + L-Alanine <=> 8-Amino-7-oxononanoate + Acyl-carrier protein + CO2 (R10124, EC 2.3.1.47). Catalysed by 8-amino-7-oxononanoate synthase: bioF (FAZ95_01715).
2. New starting compound: Pimeloyl-CoA => 8-Amino-7-oxononanoate. Pimeloyl-CoA + L-Alanine <=> 8-Amino-7-oxononanoate + CoA + CO2 (R03210, EC 2.3.1.47). Catalysed by 8-amino-7-oxononanoate synthase: bioF.
3. 8-Amino-7-oxononanoate => 7,8-Diaminononanoate. S-Adenosyl-L-methionine + 8-Amino-7-oxononanoate <=> S-Adenosyl-4-methylthio-2-oxobutanoate + 7,8-Diaminononanoate (R03231, EC 2.6.1.62). Catalysed by adenosylmethionine---8-amino-7-oxononanoate aminotransferase: FAZ95_01720.
4. 7,8-Diaminononanoate => Dethiobiotin. ATP + 7,8-Diaminononanoate + CO2 <=> ADP + Orthophosphate + Dethiobiotin (R03182, EC 6.3.3.3). Catalysed by dethiobiotin synthetase: bioD (FAZ95_01710).
5. Dethiobiotin => Biotin. Dethiobiotin + Sulfur donor + 2 S-Adenosyl-L-methionine + 2 e- + 2 H+ <=> Biotin + 2 L-Methionine + 2 5'-Deoxyadenosine (R01078, EC 2.8.1.6). Catalysed by biotin synthase: bioB (FAZ95_01705).

Adenine ribonucleotide biosynthesis, IMP => ADP,ATP (module M00049, complete in this genome):
1. IMP => N6-(1,2-Dicarboxyethyl)-AMP. GTP + IMP + L-Aspartate <=> GDP + Orthophosphate + N6-(1,2-Dicarboxyethyl)-AMP (R01135, EC 6.3.4.4). Catalysed by adenylosuccinate synthase: FAZ95_10020.
2. N6-(1,2-Dicarboxyethyl)-AMP => AMP. N6-(1,2-Dicarboxyethyl)-AMP <=> Fumarate + AMP (R01083, EC 4.3.2.2). Catalysed by adenylosuccinate lyase: purB (FAZ95_18810).
3. AMP => ADP. ATP + AMP <=> 2 ADP (R00127, EC 2.7.4.3). Catalysed by adenylate kinase: FAZ95_04015.
4. ADP => ATP. ATP + NDP <=> ADP + Nucleoside triphosphate (R00331, EC 2.7.4.6). Catalysed by nucleoside-diphosphate kinase: FAZ95_09950.

Pantothenate biosynthesis, valine/L-aspartate => pantothenate (module M00119, complete in this genome):
1. L-Valine <=> 3-Methyl-2-oxobutanoic acid. L-Valine + 2-Oxoglutarate <=> 3-Methyl-2-oxobutanoic acid + L-Glutamate (R01214, EC 2.6.1.42). Catalysed by branched-chain amino acid aminotransferase: FAZ95_03640.
2. 3-Methyl-2-oxobutanoic acid => 2-Dehydropantoate. 5,10-Methylenetetrahydrofolate + 3-Methyl-2-oxobutanoic acid + H2O <=> Tetrahydrofolate + 2-Dehydropantoate (R01226, EC 2.1.2.11). Catalysed by 3-methyl-2-oxobutanoate hydroxymethyltransferase: panB (FAZ95_18405).
3. 2-Dehydropantoate => (R)-Pantoate. Reaction R02472.
4. New starting compound: L-Aspartate => beta-Alanine. L-Aspartate <=> beta-Alanine + CO2 (R00489, EC 4.1.1.11). Catalysed by aspartate 1-decarboxylase: FAZ95_04925, FAZ95_15315.
5. (R)-Pantoate + beta-Alanine => Pantothenate. ATP + (R)-Pantoate + beta-Alanine <=> AMP + Diphosphate + Pantothenate (R02473, EC 6.3.2.1). Catalysed by pantoate--beta-alanine ligase: FAZ95_04930, FAZ95_15310.

Lipoic acid biosynthesis, plants and bacteria, octanoyl-ACP => dihydrolipoyl-E2/H (module M00881, complete in this genome):
1. Octanoyl-[acp] => [Lipoyl-carrier protein E2]-N6-octanoyl-L-lysine. Octanoyl-[acp] + Lipoyl-carrier protein E2 <=> [Lipoyl-carrier protein E2]-N6-octanoyl-L-lysine + Acyl-carrier protein (R12427, EC 2.3.1.181). Catalysed by lipoyl(octanoyl) transferase: lipB (FAZ95_02035).
2. [Lipoyl-carrier protein E2]-N6-octanoyl-L-lysine => Enzyme N6-(dihydrolipoyl)lysine. [Lipoyl-carrier protein E2]-N6-octanoyl-L-lysine + [Fe-S] cluster scaffold protein carrying a [4Fe-4S]2+ cluster + 2 S-Adenosyl-L-methionine + 2 Reduced [2Fe-2S] ferredoxin + 8 H+ <=> Enzyme N6-(dihydrolipoyl)lysine + [Fe-S] cluster scaffold protein + 2 Hydrogen sulfide + 4 Fe2+ + 2 L-Methionine + 2 5'-Deoxyadenosine + 2 Oxidized [2Fe-2S] ferredoxin (R12423, EC 2.8.1.8). Catalysed by lipoyl synthase: lipA (FAZ95_02040).
3. From the substrate of step 1: Octanoyl-[acp] => [Glycine cleavage system H]-N6-octanoyl-L-lysine. Octanoyl-[acp] + Glycine cleavage system H <=> [Glycine cleavage system H]-N6-octanoyl-L-lysine + Acyl-carrier protein (R12428, EC 2.3.1.181). Catalysed by lipoyl(octanoyl) transferase: lipB.
4. [Glycine cleavage system H]-N6-octanoyl-L-lysine => Dihydrolipoylprotein. [Glycine cleavage system H]-N6-octanoyl-L-lysine + [Fe-S] cluster scaffold protein carrying a [4Fe-4S]2+ cluster + 2 S-Adenosyl-L-methionine + 2 Reduced [2Fe-2S] ferredoxin + 8 H+ <=> Dihydrolipoylprotein + [Fe-S] cluster scaffold protein + 2 Hydrogen sulfide + 4 Fe2+ + 2 L-Methionine + 2 5'-Deoxyadenosine + 2 Oxidized [2Fe-2S] ferredoxin (R12424, EC 2.8.1.8). Catalysed by lipoyl synthase: lipA.

Coenzyme A biosynthesis, pantothenate => CoA (module M00120, complete in this genome):
1. Pantothenate => D-4'-Phosphopantothenate. Reaction R03018.
2. D-4'-Phosphopantothenate => (R)-4'-Phosphopantothenoyl-L-cysteine. CTP + D-4'-Phosphopantothenate + L-Cysteine <=> CMP + Diphosphate + (R)-4'-Phosphopantothenoyl-L-cysteine (R04231, EC 6.3.2.5). Catalysed by phosphopantothenoylcysteine decarboxylase / phosphopantothenate---cysteine ligase: coaBC (FAZ95_04385).
3. (R)-4'-Phosphopantothenoyl-L-cysteine => Pantetheine 4'-phosphate. (R)-4'-Phosphopantothenoyl-L-cysteine <=> Pantetheine 4'-phosphate + CO2 (R03269, EC 4.1.1.36). Catalysed by phosphopantothenoylcysteine decarboxylase / phosphopantothenate---cysteine ligase: coaBC.
4. Pantetheine 4'-phosphate => Dephospho-CoA. ATP + Pantetheine 4'-phosphate <=> Diphosphate + Dephospho-CoA (R03035, EC 2.7.7.3). Catalysed by pantetheine-phosphate adenylyltransferase: coaD (FAZ95_02365).
5. Dephospho-CoA => CoA. Reaction R00130.

Glutathione biosynthesis, glutamate => glutathione (module M00118, complete in this genome):
1. L-Glutamate => gamma-L-Glutamyl-L-cysteine. ATP + L-Glutamate + L-Cysteine <=> ADP + Orthophosphate + gamma-L-Glutamyl-L-cysteine (R00894, EC 6.3.2.2). Catalysed by glutamate---cysteine ligase: gshA (FAZ95_02120), FAZ95_21840.
2. gamma-L-Glutamyl-L-cysteine => Glutathione. ATP + gamma-L-Glutamyl-L-cysteine + Glycine <=> ADP + Orthophosphate + Glutathione (R00497, EC 6.3.2.3). Catalysed by glutathione synthase: gshB (FAZ95_02125).

Cobalamin biosynthesis, anaerobic, uroporphyrinogen III => sirohydrochlorin => cobyrinate a,c-diamide (module M00924, partly present):
1. Uroporphyrinogen III => Precorrin 2. 2 S-Adenosyl-L-methionine + Uroporphyrinogen III <=> 2 S-Adenosyl-L-homocysteine + Precorrin 2 (R03194, EC 2.1.1.107). Catalysed by uroporphyrin-III C-methyltransferase: cobA (FAZ95_04785), cobA (FAZ95_30870); uroporphyrinogen III methyltransferase / synthase: hemDX.
2. Precorrin 2 => Sirohydrochlorin. Reaction R03947.
3. Sirohydrochlorin => Cobalt-sirohydrochlorin. Sirohydrochlorin + Cobalt ion <=> Cobalt-sirohydrochlorin + 2 H+ (R05807, EC 4.99.1.3). Catalysed by sirohydrochlorin cobaltochelatase: FAZ95_04790.
4. Cobalt-sirohydrochlorin => Cobalt-factor III. Cobalt-sirohydrochlorin + S-Adenosyl-L-methionine <=> Cobalt-factor III + S-Adenosyl-L-homocysteine (R05808, EC 2.1.1.151). Catalysed by precorrin-2/cobalt-factor-2 C20-methyltransferase: FAZ95_24640.
5. Cobalt-factor III => Cobalt-precorrin 4. S-Adenosyl-L-methionine + Cobalt-factor III + Reduced acceptor <=> S-Adenosyl-L-homocysteine + Cobalt-precorrin 4 + Acceptor (R11580, EC 2.1.1.272). Catalysed by cobalt-precorrin 5A hydrolase / cobalt-factor III methyltransferase / precorrin-3B C17-methyltransferase: cobJ (FAZ95_24635).
6. Cobalt-precorrin 4 => Cobalt-precorrin 5A. Cobalt-precorrin 4 + S-Adenosyl-L-methionine <=> Cobalt-precorrin 5A + S-Adenosyl-L-homocysteine (R05810, EC 2.1.1.271). Catalysed by precorrin-4/cobalt-precorrin-4 C11-methyltransferase: cobM (FAZ95_24670).
7. Cobalt-precorrin 5A => Cobalt-precorrin 5B. Cobalt-precorrin 5A + H2O <=> Cobalt-precorrin 5B + Acetaldehyde (R07772, EC 3.7.1.12). Catalysed by cobalt-precorrin 5A hydrolase: FAZ95_24495; cobalt-precorrin 5A hydrolase / cobalt-factor III methyltransferase / precorrin-3B C17-methyltransferase: cobJ.
8. Cobalt-precorrin 5B => Cobalt-precorrin 6. Cobalt-precorrin 5B + S-Adenosyl-L-methionine <=> Cobalt-precorrin 6 + S-Adenosyl-L-homocysteine (R07773, EC 2.1.1.195). Catalysed by cobalt-precorrin-5B (C1)-methyltransferase: FAZ95_24660.
9. Cobalt-precorrin 6 => Cobalt-dihydro-precorrin 6. Cobalt-precorrin 6 + NADH + H+ <=> Cobalt-dihydro-precorrin 6 + NAD+ (R05812, EC 1.3.1.106). Catalysed by precorrin-6A/cobalt-precorrin-6A reductase: FAZ95_24665.
10. Cobalt-dihydro-precorrin 6 => Cobalt-precorrin 7. Cobalt-dihydro-precorrin 6 + S-Adenosyl-L-methionine <=> Cobalt-precorrin 7 + S-Adenosyl-L-homocysteine + CO2 (R07774, EC 2.1.1.196). Catalysed by precorrin-6B C5,15-methyltransferase / cobalt-precorrin-6B C5,C15-methyltransferase: cbiE (FAZ95_24655).
11. Cobalt-precorrin 7 => Cobalt-precorrin 8. Cobalt-precorrin 7 + S-Adenosyl-L-methionine <=> Cobalt-precorrin 8 + S-Adenosyl-L-homocysteine (R07775, EC 2.1.1.289). Catalysed by precorrin-6B C5,15-methyltransferase / cobalt-precorrin-6B C5,C15-methyltransferase: cbiE.
12. Cobalt-precorrin 8 <=> Cobyrinate (R05814, EC 5.4.99.60). Catalysed by precorrin-8X/cobalt-precorrin-8 methylmutase: FAZ95_24645.
13. Cobyrinate => Cob(II)yrinate a,c diamide. Cobyrinate + 2 L-Glutamine + 2 ATP + 2 H2O <=> Cob(II)yrinate a,c diamide + 2 L-Glutamate + 2 ADP + 2 Orthophosphate (R05815, EC 6.3.5.11). Catalysed by cobyrinic acid a,c-diamide synthase: FAZ95_24485.

Cobalamin biosynthesis, aerobic, uroporphyrinogen III => precorrin 2 => cobyrinate a,c-diamide (module M00925, partly present):
1. Uroporphyrinogen III => Precorrin 2. Reaction R03194 (cobA, hemDX), as in step 1 of module M00924.
2. Precorrin 2 => Precorrin 3A. S-Adenosyl-L-methionine + Precorrin 2 <=> S-Adenosyl-L-homocysteine + Precorrin 3A + H+ (R03948, EC 2.1.1.130). Catalysed by precorrin-2/cobalt-factor-2 C20-methyltransferase: FAZ95_24640.
3. Precorrin 3A => Precorrin 3B. Precorrin 3A + Oxygen + NADH + H+ <=> Precorrin 3B + NAD+ + H2O (R05217, EC 1.14.13.83). Catalysed by precorrin-3B synthase: cobG (FAZ95_24650).
4. Precorrin 3B => Precorrin 4. S-Adenosyl-L-methionine + Precorrin 3B <=> S-Adenosyl-L-homocysteine + Precorrin 4 (R05180, EC 2.1.1.131). Catalysed by cobalt-precorrin 5A hydrolase / cobalt-factor III methyltransferase / precorrin-3B C17-methyltransferase: cobJ.
5. Precorrin 4 => Precorrin 5. S-Adenosyl-L-methionine + Precorrin 4 <=> S-Adenosyl-L-homocysteine + Precorrin 5 (R05181, EC 2.1.1.133). Catalysed by precorrin-4/cobalt-precorrin-4 C11-methyltransferase: cobM.
6. Precorrin 5 => Precorrin 6X. Reaction R05219.
